One subsystem of output_orthofinder_from_ec042 (PaulineGHG/aucomana), a genome-scale metabolic model of an organism or community that the file does not name: 3 reactions and 3 genes.

1. putative glycerol-3-phosphate cytidylyltransferase
   sn-glycerol 3-phosphate + CTP + H+ → CDP-glycerol + diphosphate  (cytosol)
   Genes: ECIAI1_3199

2. undecaprenyl-phosphate alpha-N-acetylglucosaminyltransferase
   UDP-N-acetyl-α-D-glucosamine + di-trans,octa-cis-undecaprenyl phosphate → α-D-GlcNAc-PP-Und + UMP  (cytosol)
   Genes: ECIAI1_3971

3. UDP-N-acetyl-D-glucosamine 2-epimerase
   UDP-N-acetyl-α-D-glucosamine ⇌ UDP-N-acetyl-α-D-mannosamine  (cytosol)
   Genes: ECIAI1_3973

Genes: ECIAI1_3199, ECIAI1_3971, ECIAI1_3973

Subsystem: poly(3-O-beta-D-glucopyranosyl-N-acetylgalactosamine 1-phosphate) wall teichoic acid biosynthesis